model_modified (SysBioChalmers/EnzymeConstrained_humanModels): Exchange/demand reactions
Organism: Homo sapiens
798 reactions and 7 genes.

1. Serpin Peptidase Inhibitor, Clade A (Alpha-1 Antiproteinase, Antitrypsin), Member 1 Protein Assembly (r1094)
   26 alanine + 7 arginine + 19 asparagine + 24 aspartate + 1672 ATP + 3 cysteine + 32 glutamate + 18 glutamine + 24 glycine + 1672 H2O + 13 histidine + 20 isoleucine + 51 leucine + 34 lysine + 10 methionine + 27 phenylalanine + 19 proline + 25 serine + 30 threonine + 3 tryptophan + 6 tyrosine + 27 valine -> 1254 ADP + 418 AMP + antitrypsin + 1254 Pi + 418 PPi  (cytosol)
   Genes: SERPINA1
   Evidence: PMID 10049700, 10574970, 11389679, 11557028, 11564694, 12824232, 12930836, 14574404, 16288981, 911815

2. NADH Dehydrogenase (Ubiquinone) 1, AlphaBeta Subcomplex, 1 Protein Assembly (r1096)
   11 alanine + 9 arginine + asparagine + 8 aspartate + 496 ATP + 2 cysteine + 5 glutamate + 7 glutamine + 6 glycine + 496 H2O + histidine + 4 isoleucine + 20 leucine + 4 lysine + 5 methionine + 3 phenylalanine + 9 proline + 8 serine + 6 threonine + 4 tyrosine + 11 valine -> 372 ADP + 124 AMP + apo-[ACP] + 372 Pi + 124 PPi  (cytosol)
   Genes: NDUFAB1
   Evidence: PMID 10049700, 10574970, 11389679, 11557028, 11564694, 12824232, 12930836, 14574404, 16288981, 911815

3. Acp Protein Assembly (r1097)
   3 alanine + arginine + asparagine + 13 aspartate + 348 ATP + cysteine + 9 glutamate + 3 glutamine + 3 glycine + 348 H2O + histidine + 8 isoleucine + 10 leucine + 7 lysine + 5 methionine + 3 phenylalanine + 5 proline + 3 serine + threonine + 4 tyrosine + 6 valine -> 261 ADP + 87 AMP + mitoApo-[ACP] + 261 Pi + 87 PPi  (mitochondria)
   Genes: NDUFAB1
   Evidence: PMID 10049700, 10574970, 11389679, 11557028, 11564694, 12824232, 12930836, 14574404, 16288981, 911815

4. Adf Protein Assembly (r1293), EC 3.1.1.13
   8 alanine + 3 asparagine + 7 aspartate + 420 ATP + 5 cysteine + 10 glutamate + 5 glutamine + 5 glycine + 420 H2O + histidine + 4 isoleucine + 6 leucine + 12 lysine + 3 methionine + 9 phenylalanine + 3 proline + 7 serine + 4 threonine + tryptophan + tyrosine + 11 valine -> 315 ADP + 105 AMP + 315 Pi + 105 PPi + thioredoxin  (cytosol)
   Genes: TXN
   Evidence: PMID 14702039, 15164053, 16097034, 1874447, 1998498, 2176490, 2785919, 3170595

5. Mtrx Protein Assembly (r1294), EC 3.1.1.13
   11 alanine + 9 arginine + 4 asparagine + 12 aspartate + 664 ATP + 3 cysteine + 6 glutamate + 10 glutamine + 10 glycine + 664 H2O + 3 histidine + 9 isoleucine + 15 leucine + 11 lysine + 4 methionine + 6 phenylalanine + 12 proline + 8 serine + 12 threonine + 2 tryptophan + 2 tyrosine + 17 valine -> 498 ADP + 166 AMP + 498 Pi + 166 PPi + thioredoxin  (cytosol)
   Genes: TXN2
   Evidence: PMID 10591208, 12032145, 12080052, 15461802, 15489334, 16195549

6. Glycogenin Protein Assembly (r1402)
   22 alanine + 12 arginine + 12 asparagine + 26 aspartate + 1400 ATP + 6 cysteine + 15 glutamate + 14 glutamine + 18 glycine + 1400 H2O + 9 histidine + 12 isoleucine + 39 leucine + 18 lysine + 8 methionine + 20 phenylalanine + 15 proline + 31 serine + 25 threonine + 7 tryptophan + 13 tyrosine + 28 valine -> 1050 ADP + 350 AMP + glycogenin + 1050 Pi + 350 PPi  (cytosol)
   Genes: GYG1
   Evidence: PMID 10395894, 10721716, 15489334, 8602861, 8661012

7. Alkaline Ceramidase 1 (Acer1) Or Alkaline Ceramidase 3 (Acer3) (ACER12r)
   H2O + dihydroceramide pool -> sphinganine + R Total  (endoplasmic reticulum)
   Genes: ACER3

8. Alkaline Ceramidase 2 (Acer2) Or Alkaline Ceramidase 3 (Acer3) (ACER21g)
   ceramide pool + H2O -> sphingosine + R Total  (Golgi apparatus)
   Genes: ACER3

9. Albumin Protein Assembly (r1092)
   63 alanine + 27 arginine + 17 asparagine + 36 aspartate + 2436 ATP + 35 cysteine + 62 glutamate + 20 glutamine + 13 glycine + 2436 H2O + 16 histidine + 9 isoleucine + 64 leucine + 60 lysine + 7 methionine + 35 phenylalanine + 24 proline + 28 serine + 29 threonine + 2 tryptophan + 19 tyrosine + 43 valine -> 1827 ADP + 609 AMP + 1827 Pi + 609 PPi + albumin  (cytosol)
   Genes: ALB
   Evidence: PMID 10049700, 10574970, 11389679, 11557028, 11564694, 12824232, 12930836, 14574404, 16288981, 911815

Boundary reactions, extracellular, both ways: benzo[a]pyrene; naphthalene; aflatoxin B1; trichloroethene; bromobenzene; 7,12-dimethylbenz[a]anthracene; 4-(n-nitrosomethylamino)-1-(3-pyridyl)-1-butanone; 1-nitronaphthalene; 1,1-dichloroethylene; 1,2-dibromoethane; chylomicron; propanoate; butyrate; valeric acid; hexanoic acid; heptylic acid; octanoic acid; nonanoic acid; decanoic acid; undecylic acid; NEFA blood pool in; glucose; linoleate; linolenate; phytanic acid; histidine; isoleucine; leucine; lysine; methionine; phenylalanine; threonine; tryptophan; valine; H2O; O2; VLDL; chylomicron remnant; VLDL remnant; LDL remnant; CO2; alanine; asparagine; glutamine; tyrosine; cysteine; arginine; glycine; proline; serine; aspartate; glutamate; Pi; NH3; sulfate; urate; Fe2+; Na+; HCO3-; H+; zinc; K+; Ca2+; choline; ethanolamine; glycerol; acetate; ornithine; 4-aminobutyrate; dopamine; noradrenaline; 5-hydroxy-L-tryptophan; adrenaline; Fe3+; D-aspartate; D-alanine; ethanol; 5-formyl-THF; PNP; thiamin-P; thiamin-PPP; heme; biotin; biocytin; heparan sulfate proteoglycan; keratan sulfate I; keratan sulfate I, degradation product 1; keratan sulfate II (core 2-linked); keratan sulfate II (core 4-linked); chondroitin sulfate A (GalNAc4S-GlcA) proteoglycan; chondroitin sulfate B - dermatan sulfate (IdoA2S-GalNAc4S) proteoglycan; chondroitin sulfate C (GalNAc6S-GlcA) proteoglycan; chondroitin sulfate D (GlcNAc6S-GlcA2S) proteoglycan; chondroitin sulfate E (GalNAc4,6diS-GlcA) proteoglycan; hyaluronate; hyaluronan biosynthesis, precursor 1; de-Fuc form of PA6; PA6; n2m2nmasn; estradiol-17beta 3-glucuronide; acetoacetate; pyruvate; (R)-3-hydroxybutanoate; L-lactate; D-lactate; mannose; fructose; galactose; riboflavin; pantothenate; folate; chloride; alpha-tocopherol; alpha-tocotrienol; gamma-tocopherol; gamma-tocotrienol; ITP; dITP; ascorbate; thiamin; hydrogen-cyanide; homoserine; oxalate; lipoic acid; glucosamine; selenate; 2-acetyl-1-alkyl-sn-glycero-3-phosphocholine; citrulline; D-xylose; glycophosphatidylinositol-(GPI)-anchored-protein-precursor; 10-formyl-THF; 10-formyl-THF-glu(5); 10-formyl-THF-glu(6); 10-formyl-THF-glu(7); 2-hydroxybutyrate; L-dopa; cGMP; 5alpha-dihydrotestosterone-glucuronide; pentaglutamyl-folate(DHF); 5-methyl-THF; pentaglutamyl-folate(THF); hexaglutamyl-folate(DHF); hexaglutamyl-folate(THF); heptaglutamyl-folate(DHF); heptaglutamyl-folate(THF); acetone; adenine; adenosine; ADP; etiocholan-3alpha-ol-17-one 3-glucuronide.

Boundary reactions, extracellular, both ways: 1-alkyl-2-lysoglycerol-3-phosphocholine; AKG; beta-alanine; AMP; androsterone-glucuronide; 20alpha-hydroxy-4-pregnen-3-one; aquacob(III)alamin; L-arabinose; bilirubin-bisglucuronoside; bilirubin-monoglucuronoside; bilirubin; cAMP; cys-gly; cholate; glycocholate; taurocholate; glycochenodeoxycholate; taurochenodeoxycholate; cholesterol; citrate; CMP; creatine; L-carnitine; cytidine; deoxycytidine; deoxyadenosine; deoxyguanosine; dehydroascorbic acid; dehydroepiandrosterone sulfate; dihydrofolate; digalactosylceramidesulfate; deoxyinosine; deoxyuridine; 16-glucuronide-estriol; estrone-glucuronide; estrone 3-sulfate; formate; 6-deoxy-L-galactose; (5-L-glutamyl)-L-amino acid; GDP; GMP; GQ1b; guanosine; GSSG; GSH; GTP; H2O2; IDP; IMP; inositol; inosine; cystine; leukotriene C4; LTD4; maltose; methanol; O2-; hydroxide; progesterone; D-proline; prostaglandin E1; prostaglandin E2; pyridoxamine; retinoate; sphingosine-1-phosphate; serotonin; succinate; sucrose; taurine; THF; thymidine; thyroxine; trehalose; triiodothyronine; testosterone glucuronide; UDP; UMP; urea; uridine; UTP; 16-hydroxyhexadecanoic acid; galactosylglycerol; XTP; etiocholanolone; ADP-glucose; ADP-mannose; D-ribulose; hyodeoxycholate; 4-nitrophenyl-phosphate; 5-L-gamma-glutamyl; D-glucitol; coproporphyrin III; adrenic acid; eicosanoate; arachidonate; ATP; DPA; DHA; 1,2-diacylglycerol-LD-TAG pool; (4Z,7Z,10Z,13Z,16Z)-DPA; dihomo-gamma-linolenate; omega-3-arachidonic acid; elaidate; glycogenin G4G7; Glycogen, Structure 4 (Glycogenin-1,6-{2[1,4-Glc], [1,4-Glc]}); palmitate; palmitolate; cerotic acid; histamine; margaric acid; lignocerate; (6Z,9Z)-octadecadienoic acid; gamma-linolenate; 2-lysolecithin pool; nervonic acid; stearate; oleate; PC-LD pool; PE-LD pool; PG-CL pool; PS-LD pool; pentadecylic acid; R Total; R Total 2 Position; R Total 3 Position; stearidonic acid; TAG-VLDL pool; (6Z,9Z,12Z,15Z,18Z,21Z)-THA; (9Z,12Z,15Z,18Z,21Z)-TPA; (6Z,9Z,12Z,15Z,18Z)-TPA; (9Z,12Z,15Z,18Z)-TTA; EPA; myristic acid; cis-vaccenic acid; cholesterol-ester pool; cholest-5-ene-3beta,7alpha,24(S)-triol; CTP; dGMP; dGTP; glycerone; DHAP; dTMP; dTTP; FAD; glucose-1-phosphate; gamma-glutamyl-beta-cyanoalanine; uroporphyrinogen I; coproporphyrinogen I; gamma-glutamyl-3-aminopropiononitrile; GM2.

Boundary reactions, extracellular, both ways: GM1; PRPP; UDP-glucose; CDP; dTDP; L-3-cyanoalanine; antichymotrypsin; antitrypsin; apoA1; haptoglobin; chitobiose; Chenodeoxycholate; tauroursodeoxycholate; glycoursodeoxycholate; sulfochenodeoxycholate; glutathionyl-leukotriene C4; S-glutathionyl-2-4-dinitrobenzene; S-glutathionyl-ethacrynic acid; lithocholate; ursodeoxycholate; sulfotaurolithocholate; reverse triiodthyronine; malonyl-CoA; eicosanoyl-CoA; CoA; 3-oxodocosanoyl-CoA; 2,3-cyclic-UMP; 3-UMP; ceramide pool; alloxan; hepoxilin A3; cis-erucic acid; behenic acid; trans-4-hydroxy-L-proline; carnosine; 3alpha,12alpha-dihydroxy-5beta-cholanate; taurodeoxycholate; FMN; kynurenine; quinolinate; 3-hydroxy-L-kynurenine; O-acetylcarnitine; O-propanoylcarnitine; (6Z,9Z)-octadecadienoylcarnitine; octadecenoylcarnitine(5); stearoylcarnitine; L-palmitoylcarnitine; palmitoleoyl-carnitine; 12(S)-HPETE; 15-Keto-Prostaglandin F2A; 5(S)-HPETE; O-Arachidonoyl Ethanolamine; N-acetylmethionine; 13(S)-HPODE; 5beta-cholestane-3alpha,7alpha,12alpha,24s,25-pentol; 15(S)-HETrE; C12:0-Ethanolamide, Didecanoyl Ethanolamide; Dihomo-Gamma-Linolenoyl Ethanolamide; Docosahexaenoyl Ethanolamide; Docosatetraenoyl Ethanolamide (22:4, Delta 7, 10, 13, 16); Heptadecanoyl Thanolamide (C17:0); Hexadecenoyl Ethanolamide, C16:1-Ethanolamide (Delta 9); homogentisate; Linoleoyl Ethanolamide; Oleoyl Ethanolamide; 2-Linoleoylglycerophosphocholine; 2-Oleoylglycerophosphocholine; 2-Stearoylglycerophosphocholine; 1-Arachidonoyl-Glycero-3-Phosphocholine; 1-Docosahexaenoylglycerophosphocholine; 1-Eicosadienoylglycerophosphocholine (Delta 11,14); 1-Eicosatrienoylglycerophosphocholine (Delta 11, 14, 17); 1-Heptadecanoylglycerophosphocholine; 1-Linoleoylglycerophosphocholine (Delta 9,12); 1-Myristoylglycerophosphocholine; 1-Pentadecanoylglycerophosphocholine, Sn1-Lpc (15:0); 1-Octadeca-Trienoylglycerophosphocholine, Sn1-Lpc (18:3, Delta 9, 12, 15); 1-Octadeca-Trienoylglycerophosphocholine, Sn1-Lpc (18:3, Delta 6, 9, 12); 1-Nonadecanoylglycerophosphocholine, Sn1-Lpc (19:0); 1-Eicosenoylglycerophosphocholine (Delta 11) ,Sn1-Lpc (20:1); 1-Dihomo-Linolenoylglycerophosphocholine (20:3, Delta 8, 11, 14), Lysopc A C20:3; 1-Eicosatetraenoylglycerophosphocholine (Delta 8, 11, 14, 17), Sn1-Lpc (20:4); 1-Eicosapentenoylglycerophosphocholine (Delta 5, 8, 11, 14, 17), Sn1-Lpc (20:5); 1-Docosatetraenoylglycerophosphocholine (Delta 7, 10, 13, 16), Sn1-Lpc (22:4); 1-Docosapentenoylglycerophosphocholine (Delta 7, 10, 13, 16, 19), Sn1-Lpc (22:5)-W3; 1-Docosapentenoylglycerophosphocholine (Delta 4, 7, 10, 13, 16), Sn1-Lpc (22:5)-W6; 1-Docosahexenoylglycerophosphocholine (Delta 4, 7, 10, 13, 16, 19), Sn1-Lpc (22:6); 1-Lignocericylglycerophosphocholine (24:0), Lysopc A C24; 1-Oleoylglycerophosphocholine (Delta 9); 1-Palmitoylglycerophosphocholine; 1-Palmitoleoylglycerophosphocholine (Delta 9); 1-Stearoylglycerophosphocholine; L-hydroxylysine; 1-Didecanoylglycerophosphoethanolamine (C12:0 Pe); 1-Tridecanoylglycerophosphoethanolamine (C13:0 Pe); 1-Myristoylglycerophosphoethanolamine (C14:0 Pe); 1-Pentadecanoylglycerophosphoethanolamine (C15:0 Pe); 1-Hexadecenoylglycerophosphoethanolamine (C16:1 Pe, Delta 9); 1-Heptadecanoylglycerophosphoethanolamine (C17:0 Pe); 1-Eicosatrienoylglycerophosphoethanolamine (Delta 11, 14, 17), Lpe (20:3); 1-Docosatetraenoyglycerophosphoethanolamine (22:4, Delta 7, 10, 13, 16); 1-Docosahexenoylglyceroethanolamine (Delta 4, 7, 10, 13, 16, 19), Lpe (22:6); 2-Linoleoylglycerophosphoethanolamine; 1-Arachidonoyl-Sn-Glycero-3-Phosphoethanolamine; 1-Dihomo-Linolenoylglycerophosphoethanolamine (20:3, Delta 8, 11, 14); 1-Linoleoylglycerophosphoethanolamine (Delta 9,12); Pentadecanoyl Thanolamide (C15:0); 1-Oleoylglycerophosphoethanolamine (Delta 9); 1-Palmitoylglycerophosphoethanolamine; 1-Stearoylglycerophosphoethanolamine; Palmitoylethanolamide; Sm (D18:0/24:1), Sphingomyelin; Sm (D18:1/14:0), Sphingomyelin; Sm (D18:1/15:0), Sphingomyelin; Sm (D18:1/16:0), Sphingomyelin; Sm (D18:1/16:1), Sphingomyelin; Sm (D18:1/17:0), Sphingomyelin; Sm (D18:1/18:0), Sphingomyelin; Sm (D18:1/18:1), Sphingomyelin; Sm (D18:1/20:0), Sphingomyelin; Sm (D18:1/20:1), Sphingomyelin; Sm (D18:1/21:0), Sphingomyelin; Sm (D18:1/22:0), Sphingomyelin; Sm (D18:1/22:1), Sphingomyelin; Sm (D18:1/23:0), Sphingomyelin; Sm (D18:0/24:0), Sphingomyelin; Sm (D18:0/25:0), Sphingomyelin; Stearoyl Ethanolamide; C14:0-Ethanolamide, Tetradecanoyl Ethanolamide; Tridecanoyl Thanolamide (C13:0); urocanate; 1-Vaccenoyl-Cholesterol, Cholesterol-Ester (18:1, Delta 11); 1-Linoleoyl-Cholesterol, Cholesterol-Ester (18:2, Delta 9, 12); 1-Gamma-Linolenoyl-Cholesterol, Cholesterol-Ester (18:3, Delta 6, 9, 12); Cholesteryl Arachidonate, Cholesterol-Ester (20:4, Delta 5,8,11,14); 1-Timnodnoyl-Cholesterol, Cholesterol-Ester (20:5, Delta 5,8,11,14,17); Cholesteryl Docosahexanoate, Cholesterol-Ester (22:6, Delta 4,7,10,13,16,19); cis-gondoic acid; lauric acid; (9E)-tetradecenoic acid; hippurate; SM pool; N-acetylgalactosamine; N-acetylneuraminate; phosphatidate-LD-TAG pool; 3alpha,7alpha-dihydroxy-5beta-cholestanate; 3alpha,7alpha,12alpha-trihydroxy-5beta-cholestanate; 5beta-cholestane-3alpha,7alpha,26-triol; 7alpha-hydroxycholest-4-en-3-one; 7alpha,12alpha-dihydroxycholest-4-en-3-one.

Boundary reactions, extracellular, both ways: 7-Ketolithocholate; 2-oxobutyrate; PPi; NH4+; putrescine; phenylpyruvate; tyramine; 2-hydroxyphenylacetate; succinate semialdehyde; 4-androstene-3,17-dione; 16alpha-hydroxydehydroepiandrosterone; 5alpha-androstane-3,17-dione; 5alpha-androstane-3alpha,17beta-diol; 2-hydroxyestradiol-17beta; 2-methoxyestrone; 2-methoxyestradiol-17beta; 21-hydroxyallopregnanolone; 11-deoxycortisol; 11-deoxycorticosterone; pregnenolone; allopregnanolone; 17alpha-hydroxyprogesterone; 17alpha-hydroxypregnenolone; 5alpha-pregnane-3,20-dione; pregnenolone sulfate; 17alpha-hydroxypregnenolone sulfate; (18R)-HEPE; 5(S)-HEPE; 5,15-DiHETE; 15-deoxy-prostaglandin J2; 11-dehydro-thromboxane B2; tryptamine; N-methylsalsolinol; sphingosine; hexadecenoylcarnitine(9); 5,10-methylene-THF; protoporphyrin; quinonoid dihydrobiopterin; selenomethionine; N1-acetylspermidine; calcitriol; cocaine; Dopamine-4-O-Glucuronide; Dopamine-3-O-Glucuronide; 5-S-glutathionyl-dopamine; GD3; glucosylceramide pool; GM3; GD2; GD1a; 12-Dehydrocholic acid; 12-Oxodeoxycholic acid; 12oxo-3alpha,7alpha-Dihydroxy-5beta-cholan-24-oic acid; 3-Dehydrochenodeoxychollyc acid; 7oxo-3alpha-hydroxy-5beta-cholan-24-oic acid; 3-Dehydrocholic acid; 3oxo-7alpha,12alpha-Dihydroxy-5beta-cholan-24-oic acid; 3-dehydro-Deoxycholate; 3-dehydro-Lithocholate; 7-Dehydrochenodeoxycholic acid; 7oxo-3alpha-hydroxy-5beta-cholan-24-oic acid; 7-Dehydrocholic acid; 7-Oxodeoxycholic acid; 7oxo-3alpha,12alpha-Dihydroxy-5beta-cholan-24-oic acid; Cholic acid-24glucuronide, CA-24G; Cholic acid 3-sulfate; Chenodeoxycholic acid-24glucuronide, CDCA-24G; Chenodeoxycholic acid-3glucuronide, CDCA-3G; Coprostanol; Deoxycholic acid-24glucuronide, CDA-24G; Deoxycholic acid-3glucuronide, CDA-3G; Deoxycholic acid 3-sulfate; Glycocholic acid 3-sulfate; Glycochenodeoxycholic acid 3-sulfate; Glycodeoxycholic acid 3-sulfate; Glycoursodeoxycholic acid 3-sulfate; Hyocholic acid-24glucuronide, HCA-24G; Hyocholic acid-6glucuronide, HCA-6G; Hyodeoxycholic acid-24glucuronide, HDCA-24G; Hyodeoxycholic acid-6glucuronide, HDCA-6G; Hyocholic acid; gamma-Muricholate; Isochenodeoxycholic acid; 3beta,7alpha-Dihydroxy-5beta-cholanic acid; Isochenodeoxycholic acid; 3beta,7alpha,12alpha-Trihydroxy-5beta-cholanic acid; Lithocholic acid-24glucuronide, CDCA-24G; Lithocholic acid-3glucuronide, CDCA-3G; Lithocholic acid 3-sulfate; Taurocholic acid 3-sulfate; Taurochenodeoxycholic acid 3-sulfate; Taurodeoxycholic acid 3-sulfate; Taurohyocholic acid; N-(3alpha,6alpha,7alpha-Trihydroxy-5beta-cholan-24-oyl)taurine; Tauroursodeoxycholic acid 3-sulfate; Ursocholic acid; 3alpha,7beta,12alpha-Trihydroxy-5beta-cholan-24-oic acid; 3alpha,7beta,12alpha-Trihydroxy-5beta-cholanic acid; 7beta-Hydroxyisocholic acid; 7-Epicholic acid; Ursodeoxycholic acid 3-sulfate; 2-hydroxy-atorvastatin-acid / ortho-hydroxy-atorvastatin acid; 2-hydroxy-atorvastatin-acyl-glucuronide; 2-hydroxy-atorvastatin-lactone / ortho-hydroxy-atorvastatin lactone; 2-hydroxy-atorvastatin-lactone-glucuronide; 3'-S-hydroxy-pravastatin; 3'-S-hydroxy-pravastatin-tetranor; 3-alpha-iso-pravastatin; 4-hydroxy-atorvastatin-acid / para-hydroxy-atorvastatin acid; 4-hydroxy-atorvastatin-lactone / para-hydroxy-atorvastatin lactone; 3-keto-5,6,-dihydroxy-pravastatin; 5,6-epoxy-3-alpha-iso-pravastatin; 6-epipravastatin; 6'-exomethylene-lovastatin-acid form; 7-hydroxy-3-alpha-iso-pravastatin; acetaminophen/paracetamol; Acetaminophen glucuronide; acetaminophen-glutathione-conjugate; allopurinol; atorvastatin-acid; atorvastatin-lactone; cerivastatin; cerivastatin-M1; cerivastatin-M23; cerivastatin-M24; cyclosporine; desacyl dehydro-pravastatin; fluvastatin; ibuprofen-R; 3'-hydroxy-iso-delta-4',5'-hydroxy acid form of lovastatin; Losartan; lovastatin lactone form; Midazolam; acetaminophen-mercapturate-conjugate/N-acetyl-cysteine-acetaminophen; pitavastatin; pravastatin; pravastatin glucuronide; rosuvastatin; simvastatin lactone form; simvastatin dihydroxy acid form; sulphate-conjugate-acetaminophen; Tacrolimus; triol metabolite of pravastatin; TAG-chylomicron pool; 1,2-diacylglycerol-chylomicron pool; fatty acid-chylomicron pool; 1-acylglycerol-chylomicron pool; 1-acylglycerol-VLDL pool; (10Z)-heptadecenoic acid; (11Z,14Z)-eicosadienoic acid; (11Z,14Z,17Z)-eicosatrienoic acid; (13Z)-eicosenoic acid; (13Z)-octadecenoic acid; (13Z,16Z)-docosadienoic acid; (7Z)-octadecenoic acid; (7Z)-tetradecenoic acid; 10,13,16,19-docosatetraenoic acid; 10,13,16-docosatriynoic acid; 12,15,18,21-tetracosatetraenoic acid; 13,16,19-docosatrienoic acid; 7-palmitoleic acid; 8,11-eicosadienoic acid; 9-eicosenoic acid; 9-heptadecylenic acid; cis-cetoleic acid.

Boundary reactions, extracellular, both ways: henicosanoic acid; mead acid; nonadecylic acid; physeteric acid; tricosanoic acid; tridecylic acid; ximenic acid; carbonate; fatty acid-LD-PE pool.

Boundary reactions, lysosome, both ways: cholesterol-ester pool.

Boundary reactions, lysosome, closed by default: [protein]-L-asparagine; Protein-Linked Serine Or Threonine Residue (O-Glycosylation Site); [protein]-L-serine; GD3.

Boundary reactions, cytosol, closed by default: alpha-tocotrienol; spermine; gamma-tocopherol; citrulline; taurine; 5(S)-HPETE; cystine; anthranilate; folate; nicotinamide; pantothenate; ascorbate; K+; PE-LD pool; AKG; formate; 1D-myo-inositol-1,3,4,5-tetrakisphosphate; 1D-myo-inositol-1,3,4-trisphosphate; D-myo-inositol-1,4,5-trisphosphate; 1D-myo-inositol-1,4-bisphosphate; PC-LD pool; N-acetylmethionine; fatty acid-retinol pool; Chenodeoxycholate; lithocholate; ursodeoxycholate; tauroursodeoxycholate; glycoursodeoxycholate; sulfotaurolithocholate; sulfochenodeoxycholate; Tyr-194 Of Apo-Glycogenin Protein (Primer For Glycogen Synthesis); alpha-tocopherol; biotin; (4Z,7Z,10Z,13Z,16Z,19Z)-docosahexaenoyl-CoA; choline; cholate; CoA; DHA; glycochenodeoxycholate; 13-Docosenoyl Coenzyme A; FAD; glycocholate; glycogenin G4G7; palmitate; linoleate; linoleoyl-CoA; linolenoyl-CoA; gamma-linolenoyl-CoA; NAD+; NADP+; oleoyl-CoA; palmitoyl-CoA; pyridoxamine; pyridoxal; pyridoxine; Fatty Acid Retinol; retinol; stearoyl-CoA; taurocholate; taurochenodeoxycholate; taurodeoxycholate; THF; thiamin-PP; thiamin-PPP; EPA; (5Z,8Z,11Z,14Z,17Z)-eicosapentaenoyl-CoA; vitamin D3; 3alpha,7alpha-dihydroxy-5beta-cholestanate; 3alpha,7alpha,12alpha-trihydroxy-5beta-cholestanate; 5beta-cholestane-3alpha,7alpha,26-triol; 7alpha-hydroxycholest-4-en-3-one; 7alpha,12alpha-dihydroxycholest-4-en-3-one; 7-Ketolithocholate; 3alpha,12alpha-dihydroxy-5beta-cholanate; 5beta-cholestane-3alpha,7alpha,12alpha,24s,25-pentol; 3,4-dihydroxyphenylacetaldehyde; nitrite; creatine-phosphate; Na+; 12-Dehydrocholic acid; 12-Oxodeoxycholic acid; 12oxo-3alpha,7alpha-Dihydroxy-5beta-cholan-24-oic acid; 3-Dehydrochenodeoxychollyc acid; 7oxo-3alpha-hydroxy-5beta-cholan-24-oic acid; 3-Dehydrocholic acid; 3oxo-7alpha,12alpha-Dihydroxy-5beta-cholan-24-oic acid; 3-dehydro-Deoxycholate; 3-dehydro-Lithocholate; 7-Dehydrochenodeoxycholic acid; 7oxo-3alpha-hydroxy-5beta-cholan-24-oic acid; 7-Dehydrocholic acid; 7-Oxodeoxycholic acid; 7oxo-3alpha,12alpha-Dihydroxy-5beta-cholan-24-oic acid; Cholic acid-24glucuronide, CA-24G; Cholic acid 3-sulfate; Chenodeoxycholic acid-24glucuronide, CDCA-24G; Chenodeoxycholic acid-3glucuronide, CDCA-3G; Coprostanol; Deoxycholic acid-24glucuronide, CDA-24G; Deoxycholic acid-3glucuronide, CDA-3G; Deoxycholic acid 3-sulfate; Glycocholic acid 3-sulfate; Glycochenodeoxycholic acid 3-sulfate; Glycodeoxycholic acid 3-sulfate; Glycoursodeoxycholic acid 3-sulfate; Hyocholic acid-24glucuronide, HCA-24G; Hyocholic acid-6glucuronide, HCA-6G; Hyodeoxycholic acid-24glucuronide, HDCA-24G; Hyodeoxycholic acid-6glucuronide, HDCA-6G; Hyocholic acid; gamma-Muricholate; Isochenodeoxycholic acid; 3beta,7alpha-Dihydroxy-5beta-cholanic acid; Isochenodeoxycholic acid; 3beta,7alpha,12alpha-Trihydroxy-5beta-cholanic acid; Lithocholic acid-24glucuronide, CDCA-24G; Lithocholic acid-3glucuronide, CDCA-3G; Lithocholic acid 3-sulfate; Taurocholic acid 3-sulfate; Taurochenodeoxycholic acid 3-sulfate; Taurodeoxycholic acid 3-sulfate; Taurohyocholic acid; N-(3alpha,6alpha,7alpha-Trihydroxy-5beta-cholan-24-oyl)taurine; Tauroursodeoxycholic acid 3-sulfate; Ursocholic acid; 3alpha,7beta,12alpha-Trihydroxy-5beta-cholan-24-oic acid; 3alpha,7beta,12alpha-Trihydroxy-5beta-cholanic acid; 7beta-Hydroxyisocholic acid; 7-Epicholic acid; Ursodeoxycholic acid 3-sulfate; histidine; isoleucine; leucine; lysine; methionine; phenylalanine; threonine; tryptophan; valine; alanine; arginine; asparagine; aspartate; cysteine; glutamine; glutamate; proline; serine; tyrosine; glycine; 5-S-glutathionyl-L-dopa; 5-S-glutathionyl-dopamine; dopaminochrome; 4-aminobutyrate; dopamine; serotonin; adrenaline; histamine; 4-hydroxy-2-quinolinecarboxylic acid; noradrenaline; tyramine; kynurenine.

Boundary reactions, mitochondria, closed by default: dATP; dCTP; dGTP; dTTP; trans-4-hydroxy-L-proline; cob(II)alamin; cob(I)alamin; biotin.

Boundary reactions, nucleus, closed by default: dATP; dCTP; dGTP; dTTP; ITP; biotin.

Boundary reactions, endoplasmic reticulum, closed by default: dem2emgacpail_prot heparan sulfate; dgpi_prot heparan sulfate; ethanolamine-phosphate; gpi_sig; m3gacpail_prot heparan sulfate; mem2emgacpail_prot heparan sulfate; glycophosphatidylinositol-(GPI)-anchored-protein-precursor; PE-LD pool; palmitoyl-CoA; Na+; [protein]-L-serine.

Boundary reactions, Golgi apparatus, closed by default: T-antigen; GD3.

Boundary reactions, peroxisome, closed by default: Na+.

Genes: SERPINA1, NDUFAB1, TXN, TXN2, GYG1, ACER3, ALB